One subsystem of SRR9274659.asm1 (Gibbons-Lab/2021_microbiome_course_data), a genome-scale metabolic model of an organism or community that the file does not name: 15 reactions and 11 genes.
The model file names no subsystems; reactions are grouped by the subsystem or pathway that their identifiers have in BiGG, VMH, KEGG or MetaCyc, so a group may be only a fragment of its pathway.

reaction | equation | compartment | EC | gene rule | PMID
Agmatine deaminase | Agmatine + H2O => N-Carbamoylputrescine + Ammonium | cytosol | 3.5.3.12 | k141_24_67 | -
N-carbamoylputrescine amidohydrolase | N-Carbamoylputrescine + 2 H2O + H+ => Bicarbonate + Ammonium + Putrescine | cytosol | - | k141_24_68 | -
Allantoinase | Allantoin + H2O => Allantoate + H+ | cytosol | 3.5.2.5 | k141_21_240 | -
Glycine cleavage system, cytosol | CO2 + 5,10-Methylenetetrahydrofolate + NADH + Ammonium => Glycine + NAD+ + 5,6,7,8-Tetrahydrofolate | cytosol | 1.4.4.2, 1.8.1.4, 2.1.2.10 | k141_21_189 | -
Carboxylic acid dissociation | CO2 + H2O <=> Carbonic acid | cytosol | - | k141_14_45 | -
NADH:flavorubredoxin oxidoreductase | H+ + NADH + 2 Nitric oxide => H2O + Nitrous oxide + NAD+ | cytosol | 1.7.1.14 | k141_40_11 or (k141_28_73 and k141_40_11) | -
Nitrous oxide reductase (nadh) | H+ + Nitrous oxide + NADH => H2O + Nitrogen + NAD+ | cytosol | 1.7.99.6 | k141_39_289 | -
Nitrite Reductase (NADPH) | 5 H+ + 3 NADPH + Nitrite => 2 H2O + 3 NADP+ + Ammonium | cytosol | 1.7.1.4 | k141_28_73 | -
Nitrite Reductase (Ubiquinole-8, periplasm) | 2 H+ [periplasm] + Nitrite [periplasm] + 3 Ubiquinol-8 [cytosol] => 2 H2O [periplasm] + Ammonium [periplasm] + 3 Ubiquinone-8 [cytosol] | several | - | k141_39_283 | -
Nitrite Reductase (Menaquinole-8, periplasm) | 2 H+ [periplasm] + 3 Menaquinol 8 [cytosol] + Nitrite [periplasm] => 2 H2O [periplasm] + 3 Menaquinone 8 [cytosol] + Ammonium [periplasm] | several | - | k141_39_283 | -
Nitrite reductase (NADH) | 4 H+ + 3 NADH + Nitrite => H2O + 3 NAD+ + Ammonium hydroxide | cytosol | - | k141_28_73 | -
Nitrite reductase (NADPH) | 4 H+ + 3 NADPH + Nitrite => H2O + 3 NADP+ + Ammonium hydroxide | cytosol | 1.7.1.4 | k141_28_73 | -
Ureidoglycolate hydrolase | H2O + 2 H+ + (-)-Ureidoglycolate => CO2 + Glyoxylate + 2 Ammonium | cytosol | 3.5.1.116, 3.5.3.19 | - | -
Glutamate dehydrogenase (NAD) | L-Glutamate + H2O + NAD+ <=> 2-Oxoglutarate + 2 H+ + NADH + Ammonia | cytosol | 1.4.1.2, 1.4.1.3, 1.4.1.4 | k141_27_226 | -
L-glutamate ferredoxin oxidoreductase | 2-Oxoglutarate + 2 Reduced ferredoxin + L-Glutamine + 2 H+ => 2 Oxidized ferredoxin + 2 L-Glutamate | cytosol | 1.4.7.1 | k141_1_51 | -

Subsystem: Nitrogen metabolism